Path2Models BMID000000141331: Pyrimidine metabolism
Organism: Bifidobacterium animalis subsp. lactis (strain AD011)
34 reactions and 35 genes.
The model assigns no subsystems; reactions are grouped by the KEGG pathway of their KEGG reaction, so a group may be only a fragment of its pathway. Arrows are two-way because the pipeline did not curate directions.

1. ATP:UMP phosphotransferase (MNXR56029_i), EC 2.7.4.14, 2.7.4.22, 2.7.4.25, 2.7.4.4
   UDP + ADP <=> ATP + UMP(2-)  (intracellular)
   Genes: BLA_1297

2. UMP:diphosphate phospho-alpha-D-ribosyltransferase (MNXR56037_i), EC 2.4.2.9
   uracil + 5-phosphoribosyl diphosphate <=> diphosphate(3-) + UMP(2-)  (intracellular)
   Genes: BLA_0188

3. Orotidine-5'-phosphate:diphosphate phospho-alpha-D-ribosyl-transferase (MNXR55810_i), EC 2.4.2.10
   orotate + 5-phosphoribosyl diphosphate <=> diphosphate(3-) + orotidine 5'-phosphate(3-)  (intracellular)
   Genes: BLA_1390

4. orotidine-5'-phosphate carboxy-lyase (UMP-forming) (MNXR3967_i), EC 4.1.1.23
   H(+) + orotidine 5'-phosphate(3-) <=> CO(2) + UMP(2-)  (intracellular)
   Genes: BLA_1155 or BLA_1393

5. Uridine 5'-monophosphate phosphohydrolase (MNXR3875_i), EC 3.1.3.1, 3.1.3.2, 3.1.3.25, 3.1.3.31, 3.1.3.5, 3.1.4.16
   H2O + UMP(2-) <=> uridine + phosphate  (intracellular)
   Genes: BLA_0440

6. Uridine triphosphate pyrophosphohydrolase (MNXR3903_i), EC 3.1.3.31, 3.1.4.1, 3.6.1.19, 3.6.1.23, 3.6.1.8, 3.6.1.9
   H(+) + diphosphate(3-) + UMP(2-) <=> UTP (3-) + H2O  (intracellular)
   Genes: BLA_0275

7. UTP:RNA uridylyltransferase (MNXR59158_i), EC 2.7.7.48, 2.7.7.52, 2.7.7.6
   diphosphate(3-) + A 3'-phosphopolynucleotide <=> UTP (3-) + A 3'-phosphopolynucleotide  (intracellular)
   Genes: BLA_0387 or BLA_0547 or BLA_0548 or BLA_1158

8. polyribonucleotide:phosphate uridylyltransferase (MNXR59153_i), EC 2.7.7.8
   UDP + A 3'-phosphopolynucleotide <=> A 3'-phosphopolynucleotide + phosphate  (intracellular)
   Genes: BLA_0307

9. CTP:RNA cytidylyltransferase (DNA-directed) (MNXR59157_i), EC 2.7.7.48, 2.7.7.6
   A 3'-phosphopolynucleotide + CTP(3-) <=> diphosphate(3-) + A 3'-phosphopolynucleotide  (intracellular)
   Genes: BLA_0387 or BLA_0547 or BLA_0548 or BLA_1158

10. polyribonucleotide:phosphate cytidylyltransferase (MNXR59155_i), EC 2.7.7.8
   CDP + A 3'-phosphopolynucleotide <=> A 3'-phosphopolynucleotide + phosphate  (intracellular)
   Genes: BLA_0307

11. Deoxycytidine triphosphate:DNA deoxynucleotidyltransferase (DNA-directed) (MNXR14584_i), EC 2.7.7.7
   diphosphate(3-) + DNA <=> dCTP(3-) + DNA  (intracellular)
   Genes: BLA_0002 or BLA_0201 or BLA_0213 or BLA_0804 or BLA_1280 or BLA_1491

12. 2'-Deoxyuridine 5'-triphosphate:oxydized-thioredoxin 2'-oxidoreductase (MNXR4649_i), EC 1.17.4.2
   thioredoxin + CTP(3-) <=> thioredoxin disulfide + H2O + dCTP(3-)  (intracellular)
   Genes: BLA_0521

13. dCTP aminohydrolase (MNXR1475_i), EC 3.5.4.13, 3.5.4.14
   H(+) + H2O + dCTP(3-) <=> NH4(+) + dUTP(3-)  (intracellular)
   Genes: BLA_1529

14. 2'-Deoxyuridine 5'-triphosphate:oxydized-thioredoxin 2'-oxidoreductase (MNXR4651_i), EC 1.17.4.2
   thioredoxin disulfide + H2O + dUTP(3-) <=> UTP (3-) + thioredoxin  (intracellular)
   Genes: BLA_0521

15. 2'-Deoxyuridine 5'-diphosphate:oxidized-thioredoxin 2'-oxidoreductase (MNXR55892_i), EC 1.17.4.1
   thioredoxin + UDP <=> thioredoxin disulfide + H2O + dUDP  (intracellular)
   Genes: BLA_0310 or BLA_0311

16. ATP:dUMP phosphotransferase (MNXR56041_i), EC 2.7.4.14, 2.7.4.22, 2.7.4.25, 2.7.4.4, 2.7.4.9, 2.7.4.-
   dUDP + ADP <=> dUMP + ATP  (intracellular)
   Genes: BLA_0212

17. dUTP nucleotidohydrolase (MNXR1816_i), EC 3.6.1.19, 3.6.1.23
   H2O + dUTP(3-) <=> H(+) + diphosphate(3-) + dUMP  (intracellular)
   Genes: BLA_0957 or BLA_0275

18. 5,10-Methylenetetrahydrofolate:dUMP C-methyltransferase (MNXR5095_i), EC 2.1.1.45
   (6R)-5,10-methylenetetrahydrofolate + dUMP <=> dTMP + dihydrofolate(2-)  (intracellular)
   Genes: BLA_0434

19. ATP:dTMP phosphotransferase (MNXR55303_i), EC 2.7.4.12, 2.7.4.9
   dTDP + ADP <=> dTMP + ATP  (intracellular)
   Genes: BLA_0212

20. Thymidylate 5'-phosphohydrolase (MNXR3878_i), EC 3.1.3.35, 3.1.3.5
   H2O + dTMP <=> thymidine + phosphate  (intracellular)
   Genes: BLA_0440

21. deoxythymidine triphosphate:DNA deoxynucleotidyltransferase (DNA-directed) (MNXR14585_i), EC 2.7.7.7
   diphosphate(3-) + DNA <=> dTTP(3-) + DNA  (intracellular)
   Genes: BLA_0002 or BLA_0201 or BLA_0213 or BLA_0804 or BLA_1280 or BLA_1491

22. NADPH:oxidized-thioredoxin oxidoreductase (MNXR5117_i), EC 1.6.4.5, 1.8.1.9
   H(+) + thioredoxin disulfide + NADPH <=> thioredoxin + NADP(+)  (intracellular)
   Genes: BLA_1382 or BLA_1545

23. 2'-Deoxycytidine diphosphate:oxidized-thioredoxin 2'-oxidoreductase (MNXR55890_i), EC 1.17.4.1
   thioredoxin + CDP <=> thioredoxin disulfide + H2O + dCDP  (intracellular)
   Genes: BLA_0310 or BLA_0311

24. CTP aminohydrolase (MNXR1476_i), EC 3.5.4.13
   H(+) + H2O + CTP(3-) <=> UTP (3-) + NH4(+)  (intracellular)
   Genes: BLA_1529

25. UTP:ammonia ligase (ADP-forming) (MNXR1317_i), EC 6.3.4.2
   2 H(+) + CTP(3-) + ADP + phosphate <=> UTP (3-) + NH4(+) + ATP  (intracellular)
   Genes: BLA_1436

26. UTP:L-glutamine amido-ligase (ADP-forming) (MNXR32700_i), EC 6.3.4.2
   2 H(+) + CTP(3-) + ADP + L-glutamate + phosphate <=> UTP (3-) + H2O + ATP + L-glutamine zwitterion  (intracellular)
   Genes: BLA_1436

27. hydrogen-carbonate:L-glutamine amido-ligase (ADP-forming, carbamate-phosphorylating) (MNXR33037_i), EC 6.3.5.5
   H2O + 2 ATP + L-glutamine zwitterion + bicarbonate <=> 2 H(+) + carbamoyl phosphate(2-) + 2 ADP + L-glutamate + phosphate  (intracellular)
   Genes: BLA_1153 or BLA_1154

28. carbamoyl-phosphate:L-aspartate carbamoyltransferase (MNXR856_i), EC 2.1.3.2
   H(+) + N-carbamoyl-L-aspartate(2-) + phosphate <=> carbamoyl phosphate(2-) + L-aspartate(1-)  (intracellular)
   Genes: BLA_1395 or BLA_1396

29. (S)-dihydroorotate:fumarate oxidoreductase (MNXR9364_i), EC 1.3.98.1
   orotate + succinate(2-) <=> (S)-dihydroorotate + fumarate(2-)  (intracellular)
   Genes: BLA_0559 or BLA_1391

30. (S)-dihydroorotate amidohydrolase (MNXR1576_i), EC 3.5.2.3
   H2O + (S)-dihydroorotate <=> H(+) + N-carbamoyl-L-aspartate(2-)  (intracellular)
   Genes: BLA_1394

31. (S)-dihydroorotate:quinone oxidoreductase (MNXR59294_i), EC 1.3.5.2
   orotate + a quinol <=> a quinone + (S)-dihydroorotate  (intracellular)
   Genes: BLA_0559 or BLA_1391

32. (S)-dihydroorotate:NAD+ oxidoreductase (MNXR5700_i), EC 1.3.1.14, 1.3.3.2, 1.3.99.11
   H(+) + NADH(2-) + orotate <=> (S)-dihydroorotate + NAD(+)  (intracellular)
   Genes: BLA_0559 or BLA_1391

33. Cytidine-5'-monophosphate phosphohydrolase (MNXR3877_i), EC 3.1.3.1, 3.1.3.2, 3.1.3.5
   H2O + CMP <=> cytidine + phosphate  (intracellular)
   Genes: BLA_0440

34. 2'-Deoxycytidine 5'-monophosphate phosphohydrolase (MNXR3876_i), EC 3.1.3.-, 3.1.3.5
   H2O + dCMP(2-) <=> 2'-deoxycytidine + phosphate  (intracellular)
   Genes: BLA_0440

Genes: BLA_0310, BLA_0311, BLA_1297, BLA_1153, BLA_1154, BLA_1395, BLA_1396, BLA_1394, BLA_0559, BLA_1391, BLA_1390, BLA_0307, BLA_0387, BLA_0547, BLA_0548, BLA_1158, BLA_1529, BLA_1436, BLA_0188, BLA_0440, BLA_1382, BLA_1545, BLA_0521, BLA_0002, BLA_0201, BLA_0213, BLA_0804, BLA_1280, BLA_1491, BLA_0957, BLA_0275, BLA_0212, BLA_0434, BLA_1155, BLA_1393